One subsystem of 1261062.4 (emmamglass/Gardnerella_Pangenome), a genome-scale metabolic model of Gardnerella pickettii JCP8017A: 3 reactions and 4 genes.
The model file names no subsystems; reactions are grouped by the subsystem or pathway that their identifiers have in BiGG, VMH, KEGG or MetaCyc, so a group may be only a fragment of its pathway.
Gene identifiers with a prefix, such as gvh:HMPREF9231_0746, appear to be sequence matches in KEGG and can belong to other species.

1. GALU, EC 2.7.7.9
   UTP + Glucose-1-phosphate <-> PPi + UDP-glucose  (cytosol)
   Genes: gvh:HMPREF9231_0746

2. Pectin pectylhydrolase, EC 3.1.1.11
   Pectin + H2O <-> Methanol + Pectate  (cytosol)
   Genes: rup:DTQ70_21470

3. 2-Dehydro-3-Deoxy-D-Pentonate Glycolaldehyde-Lyase (Pyruvate-Forming), EC 4.1.2.28
   2-Dehydro-3-deoxy-D-xylonate <-> Pyruvate + Glycolaldehyde  (cytosol)
   Genes: gvh:HMPREF9231_0874 or est:DN752_12410

Subsystem: Pentose and glucuronate interconversions